mycobacterial sulfolipid biosynthesis in an organism or community that the file does not name
Subsystem of GCA_000011065.1 (dienerlab/2026_strain_course), a genome-scale metabolic model of an organism or community that the file does not name. It holds 6 reactions and 2 genes.

1. Dodecanoyl-[acyl-carrier-protein] hydrolase (rxn06556_c0), EC 3.1.2.21
   H2O + Dodecanoyl-ACP -> H+ + ACP + ddca  (cytosol)
   Genes: AE015928_1_1124 or AE015928_1_2568

2. fatty-acyl-ACP hydrolase (rxn08433_c0), EC 3.1.2.14
   H2O + Decanoyl-ACP -> H+ + ACP + Decanoate  (cytosol)

3. fatty-acyl-ACP hydrolase (rxn08434_c0), EC 3.1.2.14
   H2O + Myristoyl-ACP -> H+ + ACP + Myristic acid  (cytosol)

4. fatty-acyl-ACP hydrolase (rxn08438_c0), EC 3.1.2.14
   H2O + Octanoyl-ACP -> H+ + ACP + octanoate  (cytosol)

5. fatty-acyl-ACP hydrolase (rxn09456_c0), EC 3.1.2.14
   H2O + Octadecanoyl-ACP -> H+ + ACP + ocdca  (cytosol)

6. RXN-9548 (rxn34724_c0), EC 3.1.2.14
   H2O + Stearoyl-[acyl-carrier protein] -> H+ + ACP + ocdca  (cytosol)